One subsystem of Pseudomonas_SEED_model (Devlin-Moyer/macaw), a genome-scale metabolic model of Pseudomonas putida KT2440: 26 reactions and 24 genes.
The model file names no subsystems; reactions are grouped by the subsystem or pathway that their identifiers have in BiGG, VMH, KEGG or MetaCyc, so a group may be only a fragment of its pathway.

reaction | equation | compartment | EC | gene rule | PMID
Uroporphyrinogen I carboxy-lyase | 4 H+ + UroporphyrinogenI <=> 4 CO2 + CoproporphyrinogenI | cytosol_0 | 4.1.1.37 | PP_5074 | -
5 aminolevulinate hydro lyase adding 5 aminolevulinate and cyclizing porphobilinogen forming | 2 5-Aminolevulinate => 2 H2O + H+ + Porphobilinogen | cytosol_0 | 4.2.1.24 | PP_2913 or PP_3322 | -
porphobilinogen 4 2 carboxyethyl 3 carboxymethylpyrrol 2 ylmethyltransferase hydrolysing | H2O + 4 Porphobilinogen => 4 NH3 + Hydroxymethylbilane | cytosol_0 | 2.5.1.61, 4.3.1.8 | PP_0186 | -
Hydroxymethylbilane hydro-lyase(cyclizing) | Hydroxymethylbilane <=> H2O + UroporphyrinogenIII | cytosol_0 | 4.2.1.75 | PP_0187 or PP_2338 | -
Uroporphyrinogen-III carboxy-lyase | 4 H+ + UroporphyrinogenIII <=> 4 CO2 + CoproporphyrinogenIII | cytosol_0 | 4.1.1.37 | PP_5074 | -
coproporphyrinogen III S adenosyl L methionine oxidoreductasedecarboxylating | 2 S-Adenosyl-L-methionine + CoproporphyrinogenIII <=> 2 CO2 + 2 L-Methionine + ProtoporphyrinogenIX + 2 5'-Deoxyadenosine | cytosol_0 | 1.3.98.3, 1.3.99.22 | PP_4264 | -
Coproporphyrinogen:oxygen oxidoreductase(decarboxylating) | O2 + 2 H+ + CoproporphyrinogenIII <=> 2 H2O + 2 CO2 + ProtoporphyrinogenIX | cytosol_0 | 1.3.3.3 | PP_0073 | -
L-threonine-O-3-phosphate carboxy-lyase | H+ + L-Threonine phosphate => CO2 + (R)-1-Aminopropan-2-yl phosphate | cytosol_0 | 4.1.1.81 | PP_1676 | -
adenosylcobyric acid:(R)-1-aminopropan-2-yl phosphate ligase | ATP + (R)-1-Aminopropan-2-yl phosphate + Adenosylcobyric acid <=> ADP + Phosphate + H+ + Adenosyl cobinamide phosphate | cytosol_0 | 6.3.1.10 | PP_1675 | -
Adenosyl cobinamide kinase | ATP + Adenosyl cobinamide <=> ADP + H+ + Adenosyl cobinamide phosphate | cytosol_0 | 2.7.1.156 | PP_1678 | -
Adenosyl cobinamide phosphate guanyltransferase | GTP + Adenosyl cobinamide phosphate <=> PPi + H+ + Adenosylcobinamide-GDP | cytosol_0 | 2.7.7.62 | PP_1678 | -
Adenosylcobalamin 5'-phosphate synthase | alpha-Ribazole + Adenosylcobinamide-GDP <=> H+ + GMP + Calomide | cytosol_0 | 2.7.8.26 | PP_1681 | -
rxn04413 | GTP + Adenosyl cobinamide <=> GDP + H+ + Adenosyl cobinamide phosphate | cytosol_0 | 2.7.1.156 | PP_1678 | -
precorrin-8X methylmutase | 2 H+ + Cobalt-precorrin 8 <=> Cobyrinate | cytosol_0 | 5.4.1.2, 5.4.99.60 | PP_5288 or PP_3578 | -
cob(II)yrinic acid-a,c-diamide:FMN oxidoreductase | FMNH2 + 2 Cob(II)yrinate diamide <=> FMN + 3 H+ + 2 Cob(I)yrinate diamide | cytosol_0 | 1.16.8.1 | PP_1674 | -
ATP:cob(I)yrinic acid-a,c-diamide Cobeta-adenosyltransferase | ATP + H+ + Cob(I)yrinate diamide <=> Triphosphate + Adenosyl cobyrinate diamide | cytosol_0 | 2.5.1.17 | PP_1672 | -
ATP:cobinamide Cobeta-adenosyltransferase | ATP + H+ + Cobinamide <=> Triphosphate + Adenosyl cobinamide | cytosol_0 | 2.5.1.17 | PP_1672 | -
adenosylcobyric acid:(R)-1-aminopropan-2-ol ligase (ADP-forming) | ATP + 1-Aminopropan-2-ol + Adenosylcobyric acid <=> ADP + Phosphate + H+ + Adenosyl cobinamide | cytosol_0 | 6.3.1.10 | PP_1675 | -
adenosylcobyric acid synthase (glutamine-hydrolysing) | 4 H2O + 4 ATP + 4 L-Glutamine + Adenosyl cobyrinate diamide <=> 4 ADP + 4 Phosphate + 4 L-Glutamate + 4 H+ + Adenosylcobyric acid | cytosol_0 | 6.3.5.10 | PP_1677 | -
L-Glutamate:tRNA(Glu) ligase (AMP-forming) | ATP + L-Glutamate + tRNA-Glu => PPi + AMP + H+ + L-Glutamyl-tRNA-Glu | cytosol_0 | 6.1.1.17, 6.1.1.24 | PP_1977 | -
L glutamate semialdehyde NADP plus oxidoreductaseL glutamyl tRNAGlu forming | NADPH + H+ + L-Glutamyl-tRNA-Glu <=> NADP + L-Glutamate1-semialdehyde + tRNA-Glu | cytosol_0 | 1.2.1.70 | PP_0732 | -
Nicotinate nucleotide dimethylbenzimidazole phospho D ribosyltransferase | Nicotinate ribonucleotide + Dimethylbenzimidazole <=> H+ + Niacin + alpha-Ribazole 5'-phosphate | cytosol_0 | 2.4.2.21 | PP_1679 | -
alpha-ribazole 5-phosphate phosphatase | H2O + alpha-Ribazole 5'-phosphate => Phosphate + alpha-Ribazole | cytosol_0 | 3.1.3.73 | PP_1680 | -
Precorrin 8X 11,12-methylmutase | 3 H+ + Precorrin 8 <=> Hydrogenobyrinate | cytosol_0 | 5.4.1.2, 5.4.99.61 | PP_5288 or PP_3578 | -
protoheme ferro lyase protoporphyrin forming | Protoporphyrin + Fe2+ <=> Heme + 2 H+ | cytosol_0 | 4.99.1.1 | PP_0744 | -
protoheme IX farnesyltransferase | H2O + Heme + Farnesyldiphosphate <=> PPi + H+ + hemeO | cytosol_0 | 2.5.1.- | PP_0110 or PP_0816 | -

Genes: PP_5074, PP_1675, PP_0186, PP_0187, PP_2338, PP_1672, PP_1977, PP_2913, PP_3322, PP_1676, PP_1678, PP_1677, PP_5288, PP_3578, PP_4264, PP_0110, PP_0816, PP_1674, PP_1680, PP_0073, PP_1681, PP_1679, PP_0732, PP_0744

Subsystem: Porphyrin and chlorophyll metabolism